Starch and sucrose metabolism in Alloprevotella tannerae ATCC 51259
Subsystem of 626522.3 (emmamglass/bacterialvaginosis_interactions), a genome-scale metabolic model of Alloprevotella tannerae ATCC 51259. It holds 4 reactions and 8 genes.
The model file names no subsystems; reactions are grouped by the subsystem or pathway that their identifiers have in BiGG, VMH, KEGG or MetaCyc, so a group may be only a fragment of its pathway.
The model names genes by KEGG entries, such as ttz:FHG85_03040. These are probably homologs, not this organism's own genes.

1. 1,4-alpha-D-Glucan:orthophosphate alpha-D-glucosyltransferase, EC 2.4.1.1
   Glucose-1-phosphate + Amylose <-> Starch + Phosphate  (cytosol)
   Genes: ttz:FHG85_03040 or alq:C7Y71_000275 or alq:C7Y71_001325

2. Hexokinase, EC 2.7.1.1, 2.7.1.4
   FRUCTOSE + ATP <-> ADP + H+ + 6-O-phosphonato-beta-D-fructofuranose  (cytosol)
   Genes: aok:A3BBH6_15910 or bme:BMEI1779

3. Udp-Glucuronate Decarboxylase, EC 4.1.1.35
   UDPglucuronate + H+ -> UDP-xylose + CO2  (cytosol)
   Genes: pit:PIN17_A0152

4. beta-D-Glucose 1-phosphate 1,6-phosphomutase, EC 5.4.2.6
   beta-D-Glucose 1-phosphate <-> beta-D-Glucose 6-phosphate  (cytosol)
   Genes: dys:G7050_16085 or bdo:EL88_07010